mRNA surveillance pathway - Methanothermobacter sp. MT-2
KEGG pathway metz03015
Organism: Methanothermobacter sp. MT-2 (Prokaryotes > Archaea > Methanobacteriota > Methanothermobacter)
Genes are placed on KEGG's reference pathway by orthology. The organism may not use every step.
Class: Genetic Information Processing > Translation

Genes
  METMT2_0945: peptide chain release factor eRF, subunit 1 [K03265]
  METMT2_1479: protein pelota homolog [K06965]
